A KEGG organism pathway
Organism: Sphingomonas sp. LM7 (Prokaryotes > Bacteria > Alphaproteobacteria > Sphingomonas)
Projected from a reference pathway through KEGG orthologs, so not all of it need apply to this organism.

Reaction sequence 1 (genes listed for only part of it)
1) GTP => Formamidopyrimidine nucleoside triphosphate. GTP + H2O <=> Formamidopyrimidine nucleoside triphosphate (R00428, EC 3.5.4.16). Catalysed by GTP cyclohydrolase IA: BXU08_01240.
2) Formamidopyrimidine nucleoside triphosphate => 2,5-Diaminopyrimidine nucleoside triphosphate. Formamidopyrimidine nucleoside triphosphate + H2O <=> 2,5-Diaminopyrimidine nucleoside triphosphate + Formate (R05046, EC 3.5.4.16). Catalysed by GTP cyclohydrolase IA: BXU08_01240.
3) 2,5-Diaminopyrimidine nucleoside triphosphate <=> 2,5-Diamino-6-(5'-triphosphoryl-3',4'-trihydroxy-2'-oxopentyl)-amino-4-oxopyrimidine (R05048, EC 3.5.4.16). Catalysed by GTP cyclohydrolase IA: BXU08_01240.
4) 2,5-Diamino-6-(5'-triphosphoryl-3',4'-trihydroxy-2'-oxopentyl)-amino-4-oxopyrimidine => 7,8-Dihydroneopterin 3'-triphosphate. 7,8-Dihydroneopterin 3'-triphosphate + H2O <=> 2,5-Diamino-6-(5'-triphosphoryl-3',4'-trihydroxy-2'-oxopentyl)-amino-4-oxopyrimidine (R04639, EC 3.5.4.16). Catalysed by GTP cyclohydrolase IA: BXU08_01240.
5) 7,8-Dihydroneopterin 3'-triphosphate => Dihydroneopterin phosphate. Reaction R04638. No gene is listed for this step.
6) Dihydroneopterin phosphate => 7,8-Dihydroneopterin. Reaction R04621. No gene is listed for this step.
  Alternative to steps 5-6: 7,8-Dihydroneopterin 3'-triphosphate => 7,8-Dihydroneopterin. 7,8-Dihydroneopterin 3'-triphosphate + 3 H2O <=> 7,8-Dihydroneopterin + 3 Orthophosphate (R04620, EC 3.1.3.1). Catalysed by alkaline phosphatase D: BXU08_06575.
7) 7,8-Dihydroneopterin => 6-(Hydroxymethyl)-7,8-dihydropterin. 7,8-Dihydroneopterin <=> Glycolaldehyde + 6-(Hydroxymethyl)-7,8-dihydropterin (R03504, EC 4.1.2.25). Catalysed by 7,8-dihydroneopterin aldolase/epimerase/oxygenase: BXU08_01230.
8) 6-(Hydroxymethyl)-7,8-dihydropterin => 6-Hydroxymethyl-7,8-dihydropterin diphosphate. ATP + 6-(Hydroxymethyl)-7,8-dihydropterin <=> AMP + 6-Hydroxymethyl-7,8-dihydropterin diphosphate (R03503, EC 2.7.6.3). Catalysed by 2-amino-4-hydroxy-6-hydroxymethyldihydropteridine diphosphokinase: BXU08_14745.
9) From the product of step 7: 6-(Hydroxymethyl)-7,8-dihydropterin => Dihydropteroate. 6-(Hydroxymethyl)-7,8-dihydropterin + 4-Aminobenzoate <=> Dihydropteroate + H2O (R03066, EC 2.5.1.15). Catalysed by dihydropteroate synthase: BXU08_12490.
10) From the product of step 8: 6-Hydroxymethyl-7,8-dihydropterin diphosphate => Dihydropteroate. 6-Hydroxymethyl-7,8-dihydropterin diphosphate + 4-Aminobenzoate <=> Diphosphate + Dihydropteroate (R03067, EC 2.5.1.15). Catalysed by dihydropteroate synthase: BXU08_12490.
11) Dihydropteroate => Dihydrofolate. ATP + Dihydropteroate + L-Glutamate <=> ADP + Orthophosphate + Dihydrofolate (R02237, EC 6.3.2.12, 6.3.2.17). Catalysed by dihydrofolate synthase / folylpolyglutamate synthase: BXU08_04725.
12) Dihydrofolate <=> Tetrahydrofolate. Tetrahydrofolate + NAD+ <=> Dihydrofolate + NADH + H+ (R00936, EC 1.5.1.3). Catalysed by dihydrofolate reductase: BXU08_16480. Alternatively: Tetrahydrofolate + NADP+ <=> Dihydrofolate + NADPH + H+ (R00939, EC 1.5.1.3). Catalysed by dihydrofolate reductase: BXU08_16480.

Reaction sequence 2
1) UMP <=> UDP. ATP + UMP <=> ADP + UDP (R00158, EC 2.7.4.22). Catalysed by uridylate kinase: BXU08_05625.
2) UDP <=> UTP. ATP + UDP <=> ADP + UTP (R00156, EC 2.7.4.6). Catalysed by nucleoside-diphosphate kinase: BXU08_04115.
3) UTP => CTP. ATP + UTP + Ammonia <=> ADP + Orthophosphate + CTP (R00571, EC 6.3.4.2). Catalysed by CTP synthase: BXU08_06110. Alternatively: ATP + UTP + L-Glutamine + H2O <=> ADP + Orthophosphate + CTP + L-Glutamate (R00573, EC 6.3.4.2). Catalysed by CTP synthase: BXU08_06110.
4) CTP <=> CDP. ATP + CDP <=> ADP + CTP (R00570, EC 2.7.4.6). Catalysed by nucleoside-diphosphate kinase: BXU08_04115.

Reaction sequence 3
1) L-Aspartate => Iminoaspartate. L-Aspartate + Oxygen <=> Iminoaspartate + Hydrogen peroxide (R00481, EC 1.4.3.16). Catalysed by L-aspartate oxidase: BXU08_12525.
2) Iminoaspartate => Quinolinate. Quinolinate + 2 H2O + Orthophosphate <=> Iminoaspartate + Glycerone phosphate (R04292, EC 2.5.1.72). Catalysed by quinolinate synthase: BXU08_18995.
3) Quinolinate => Nicotinate D-ribonucleotide. Nicotinate D-ribonucleotide + Diphosphate + CO2 <=> Quinolinate + 5-Phospho-alpha-D-ribose 1-diphosphate (R03348, EC 2.4.2.19). Catalysed by nicotinate-nucleotide pyrophosphorylase (carboxylating): BXU08_19015.
4) Nicotinate D-ribonucleotide => Deamino-NAD+. ATP + Nicotinate D-ribonucleotide <=> Diphosphate + Deamino-NAD+ (R03005, EC 2.7.7.18). Catalysed by nicotinate-nucleotide adenylyltransferase: BXU08_16305.
5) Deamino-NAD+ => NAD+. ATP + Deamino-NAD+ + L-Glutamine + H2O <=> AMP + Diphosphate + NAD+ + L-Glutamate (R00257, EC 6.3.5.1). Catalysed by NAD+ synthase (glutamine-hydrolysing): BXU08_07080.

Reaction sequence 4
1) Pantothenate => D-4'-Phosphopantothenate. ATP + Pantothenate <=> ADP + D-4'-Phosphopantothenate (R03018, EC 2.7.1.33). Catalysed by type III pantothenate kinase: BXU08_04490.
2) D-4'-Phosphopantothenate => (R)-4'-Phosphopantothenoyl-L-cysteine. CTP + D-4'-Phosphopantothenate + L-Cysteine <=> CMP + Diphosphate + (R)-4'-Phosphopantothenoyl-L-cysteine (R04231, EC 6.3.2.5). Catalysed by phosphopantothenoylcysteine decarboxylase / phosphopantothenate---cysteine ligase: BXU08_19555.
3) (R)-4'-Phosphopantothenoyl-L-cysteine => Pantetheine 4'-phosphate. (R)-4'-Phosphopantothenoyl-L-cysteine <=> Pantetheine 4'-phosphate + CO2 (R03269, EC 4.1.1.36). Catalysed by phosphopantothenoylcysteine decarboxylase / phosphopantothenate---cysteine ligase: BXU08_19555.
4) Pantetheine 4'-phosphate => Dephospho-CoA. ATP + Pantetheine 4'-phosphate <=> Diphosphate + Dephospho-CoA (R03035, EC 2.7.7.3). Catalysed by pantetheine-phosphate adenylyltransferase: BXU08_13010.
5) Dephospho-CoA => CoA. ATP + Dephospho-CoA <=> ADP + CoA (R00130, EC 2.7.1.24). Catalysed by dephospho-CoA kinase: BXU08_14280.

Reaction sequence 5
1) Pimeloyl-[acyl-carrier protein] => 8-Amino-7-oxononanoate. Pimeloyl-[acyl-carrier protein] + L-Alanine <=> 8-Amino-7-oxononanoate + Acyl-carrier protein + CO2 (R10124, EC 2.3.1.47). Catalysed by 8-amino-7-oxononanoate synthase: BXU08_00975, BXU08_06550.
2) New starting compound: Pimeloyl-CoA => 8-Amino-7-oxononanoate. Pimeloyl-CoA + L-Alanine <=> 8-Amino-7-oxononanoate + CoA + CO2 (R03210, EC 2.3.1.47). Catalysed by 8-amino-7-oxononanoate synthase: BXU08_00975, BXU08_06550.
3) 8-Amino-7-oxononanoate => 7,8-Diaminononanoate. S-Adenosyl-L-methionine + 8-Amino-7-oxononanoate <=> S-Adenosyl-4-methylthio-2-oxobutanoate + 7,8-Diaminononanoate (R03231, EC 2.6.1.62). Catalysed by adenosylmethionine---8-amino-7-oxononanoate aminotransferase: BXU08_06540.
4) 7,8-Diaminononanoate => Dethiobiotin. ATP + 7,8-Diaminononanoate + CO2 <=> ADP + Orthophosphate + Dethiobiotin (R03182, EC 6.3.3.3). Catalysed by dethiobiotin synthetase: BXU08_06545.
5) Dethiobiotin => Biotin. Dethiobiotin + Sulfur donor + 2 S-Adenosyl-L-methionine + 2 e- + 2 H+ <=> Biotin + 2 L-Methionine + 2 5'-Deoxyadenosine (R01078, EC 2.8.1.6). Catalysed by biotin synthase: BXU08_05190.

Reaction sequence 6
1) GTP => (8S)-3',8-Cyclo-7,8-dihydroguanosine 5'-triphosphate. GTP + S-Adenosyl-L-methionine + Reduced acceptor <=> (8S)-3',8-Cyclo-7,8-dihydroguanosine 5'-triphosphate + 5'-Deoxyadenosine + L-Methionine + Acceptor (R09394, EC 4.1.99.22). Catalysed by GTP 3',8-cyclase: BXU08_02790.
2) (8S)-3',8-Cyclo-7,8-dihydroguanosine 5'-triphosphate => Precursor Z. (8S)-3',8-Cyclo-7,8-dihydroguanosine 5'-triphosphate + H2O <=> Precursor Z + Diphosphate (R11372, EC 4.6.1.17). Catalysed by cyclic pyranopterin monophosphate synthase: BXU08_02920.
3) Precursor Z => Molybdopterin. Precursor Z + 2 Thiocarboxy-[sulfur-carrier protein] <=> Molybdopterin + 2 Sulfur-carrier protein (R09395, EC 2.8.1.12). Catalysed by molybdopterin synthase catalytic subunit: BXU08_19125.
4) Molybdopterin => Adenylated molybdopterin. ATP + Molybdopterin <=> Diphosphate + Adenylated molybdopterin (R09726, EC 2.7.7.75). Catalysed by molybdopterin adenylyltransferase: BXU08_05750.
5) Adenylated molybdopterin => Molybdoenzyme molybdenum cofactor. Adenylated molybdopterin + Molybdate <=> Molybdoenzyme molybdenum cofactor + AMP + H2O (R09735, EC 2.10.1.1). Catalysed by molybdopterin molybdotransferase: BXU08_02910.

Reaction sequence 7
1) IMP => N6-(1,2-Dicarboxyethyl)-AMP. GTP + IMP + L-Aspartate <=> GDP + Orthophosphate + N6-(1,2-Dicarboxyethyl)-AMP (R01135, EC 6.3.4.4). Catalysed by adenylosuccinate synthase: BXU08_12590.
2) N6-(1,2-Dicarboxyethyl)-AMP => AMP. N6-(1,2-Dicarboxyethyl)-AMP <=> Fumarate + AMP (R01083, EC 4.3.2.2). Catalysed by adenylosuccinate lyase: BXU08_09730.
3) AMP => ADP. ATP + AMP <=> 2 ADP (R00127, EC 2.7.4.3). Catalysed by adenylate kinase: BXU08_18705.
4) ADP => ATP. ATP + NDP <=> ADP + Nucleoside triphosphate (R00331, EC 2.7.4.6). Catalysed by nucleoside-diphosphate kinase: BXU08_04115.

Reaction sequence 8
1) Octanoyl-[acp] => [Lipoyl-carrier protein E2]-N6-octanoyl-L-lysine. Octanoyl-[acp] + Lipoyl-carrier protein E2 <=> [Lipoyl-carrier protein E2]-N6-octanoyl-L-lysine + Acyl-carrier protein (R12427, EC 2.3.1.181). Catalysed by lipoyl(octanoyl) transferase: BXU08_09500.
2) [Lipoyl-carrier protein E2]-N6-octanoyl-L-lysine => Enzyme N6-(dihydrolipoyl)lysine. [Lipoyl-carrier protein E2]-N6-octanoyl-L-lysine + [Fe-S] cluster scaffold protein carrying a [4Fe-4S]2+ cluster + 2 S-Adenosyl-L-methionine + 2 Reduced [2Fe-2S] ferredoxin + 8 H+ <=> Enzyme N6-(dihydrolipoyl)lysine + [Fe-S] cluster scaffold protein + 2 Hydrogen sulfide + 4 Fe2+ + 2 L-Methionine + 2 5'-Deoxyadenosine + 2 Oxidized [2Fe-2S] ferredoxin (R12423, EC 2.8.1.8). Catalysed by lipoyl synthase: BXU08_04855.
3) From the substrate of step 1: Octanoyl-[acp] => [Glycine cleavage system H]-N6-octanoyl-L-lysine. Octanoyl-[acp] + Glycine cleavage system H <=> [Glycine cleavage system H]-N6-octanoyl-L-lysine + Acyl-carrier protein (R12428, EC 2.3.1.181). Catalysed by lipoyl(octanoyl) transferase: BXU08_09500.
4) [Glycine cleavage system H]-N6-octanoyl-L-lysine => Dihydrolipoylprotein. [Glycine cleavage system H]-N6-octanoyl-L-lysine + [Fe-S] cluster scaffold protein carrying a [4Fe-4S]2+ cluster + 2 S-Adenosyl-L-methionine + 2 Reduced [2Fe-2S] ferredoxin + 8 H+ <=> Dihydrolipoylprotein + [Fe-S] cluster scaffold protein + 2 Hydrogen sulfide + 4 Fe2+ + 2 L-Methionine + 2 5'-Deoxyadenosine + 2 Oxidized [2Fe-2S] ferredoxin (R12424, EC 2.8.1.8). Catalysed by lipoyl synthase: BXU08_04855.

Reaction sequence 9
1) L-Glutamate => gamma-L-Glutamyl-L-cysteine. ATP + L-Glutamate + L-Cysteine <=> ADP + Orthophosphate + gamma-L-Glutamyl-L-cysteine (R00894, EC 6.3.2.2). Catalysed by glutamate---cysteine ligase: BXU08_10460.
2) gamma-L-Glutamyl-L-cysteine => Glutathione. ATP + gamma-L-Glutamyl-L-cysteine + Glycine <=> ADP + Orthophosphate + Glutathione (R00497, EC 6.3.2.3). Catalysed by glutathione synthase: BXU08_17875.

Reaction sequence 10 (genes listed for only part of it)
1) L-Glutamate => L-Glutamyl-tRNA(Glu). tRNA(Glu) + L-Glutamate + ATP <=> L-Glutamyl-tRNA(Glu) + Diphosphate + AMP (R05578, EC 6.1.1.17). Catalysed by glutamyl-tRNA synthetase: BXU08_02885, BXU08_14035.
2) L-Glutamyl-tRNA(Glu) => (S)-4-Amino-5-oxopentanoate. Reaction R04109. No gene is listed for this step.
3) (S)-4-Amino-5-oxopentanoate => 5-Aminolevulinate. Reaction R02272. No gene is listed for this step.
4) 5-Aminolevulinate => Porphobilinogen. 2 5-Aminolevulinate <=> Porphobilinogen + 2 H2O (R00036, EC 4.2.1.24). Catalysed by porphobilinogen synthase: BXU08_05305.
5) Porphobilinogen => Hydroxymethylbilane. 4 Porphobilinogen + H2O <=> Hydroxymethylbilane + 4 Ammonia (R00084, EC 2.5.1.61). Catalysed by hydroxymethylbilane synthase: BXU08_14500.
6) Hydroxymethylbilane => Uroporphyrinogen III. Hydroxymethylbilane <=> Uroporphyrinogen III + H2O (R03165, EC 4.2.1.75). Catalysed by uroporphyrinogen-III synthase: BXU08_14495.
7) Uroporphyrinogen III => Coproporphyrinogen III. Uroporphyrinogen III <=> Coproporphyrinogen III + 4 CO2 (R03197, EC 4.1.1.37). Catalysed by uroporphyrinogen decarboxylase: BXU08_14300.
8) Coproporphyrinogen III => Protoporphyrinogen IX. Coproporphyrinogen III + Oxygen <=> Protoporphyrinogen IX + 2 CO2 + 2 H2O (R03220, EC 1.3.3.3). Catalysed by coproporphyrinogen III oxidase: BXU08_09480. Alternatively: Coproporphyrinogen III + 2 S-Adenosyl-L-methionine <=> Protoporphyrinogen IX + 2 CO2 + 2 L-Methionine + 2 5'-Deoxyadenosine (R06895, EC 1.3.98.3). Catalysed by oxygen-independent coproporphyrinogen III oxidase: BXU08_02225.
9) Protoporphyrinogen IX => Protoporphyrin. Protoporphyrinogen IX + 3 Acceptor <=> Protoporphyrin + 3 Reduced acceptor (R12605, EC 1.3.99.-). Catalysed by protoporphyrinogen IX oxidase: BXU08_14305.
10) Protoporphyrin => Heme. Protoporphyrin + Fe2+ <=> Heme + 2 H+ (R00310, EC 4.98.1.1). Catalysed by protoporphyrin/coproporphyrin ferrochelatase: BXU08_11110.

Reaction sequence 11 (genes listed for only part of it)
1) GTP => 2,5-Diamino-6-(5-phospho-D-ribosylamino)pyrimidin-4(3H)-one. GTP + 4 H2O <=> Formate + 2,5-Diamino-6-(5-phospho-D-ribosylamino)pyrimidin-4(3H)-one + 2 Orthophosphate (R00425, EC 3.5.4.25). Catalysed by GTP cyclohydrolase II: BXU08_14410; 3,4-dihydroxy 2-butanone 4-phosphate synthase / GTP cyclohydrolase II: BXU08_14010.
2) 2,5-Diamino-6-(5-phospho-D-ribosylamino)pyrimidin-4(3H)-one => 5-Amino-6-(5'-phosphoribosylamino)uracil. 2,5-Diamino-6-(5-phospho-D-ribosylamino)pyrimidin-4(3H)-one + H2O <=> 5-Amino-6-(5'-phosphoribosylamino)uracil + Ammonia (R03459, EC 3.5.4.26). Catalysed by diaminohydroxyphosphoribosylaminopyrimidine deaminase / 5-amino-6-(5-phosphoribosylamino)uracil reductase: BXU08_14020.
3) 5-Amino-6-(5'-phosphoribosylamino)uracil => 5-Amino-6-(5'-phospho-D-ribitylamino)uracil. 5-Amino-6-(5'-phospho-D-ribitylamino)uracil + NADP+ <=> 5-Amino-6-(5'-phosphoribosylamino)uracil + NADPH + H+ (R03458, EC 1.1.1.193). Catalysed by diaminohydroxyphosphoribosylaminopyrimidine deaminase / 5-amino-6-(5-phosphoribosylamino)uracil reductase: BXU08_14020.
4) 5-Amino-6-(5'-phospho-D-ribitylamino)uracil => 5-Amino-6-(1-D-ribitylamino)uracil. Reaction R07280. No gene is listed for this step.
5) New starting compound: D-Ribulose 5-phosphate => L-3,4-Dihydroxybutan-2-one 4-phosphate. D-Ribulose 5-phosphate <=> L-3,4-Dihydroxybutan-2-one 4-phosphate + Formate (R07281, EC 4.1.99.12). Catalysed by 3,4-dihydroxy 2-butanone 4-phosphate synthase / GTP cyclohydrolase II: BXU08_14010.
6) 5-Amino-6-(1-D-ribitylamino)uracil + L-3,4-Dihydroxybutan-2-one 4-phosphate => 6,7-Dimethyl-8-(D-ribityl)lumazine. 5-Amino-6-(1-D-ribitylamino)uracil + L-3,4-Dihydroxybutan-2-one 4-phosphate <=> 6,7-Dimethyl-8-(D-ribityl)lumazine + 2 H2O + Orthophosphate (R04457, EC 2.5.1.78). Catalysed by 6,7-dimethyl-8-ribityllumazine synthase: BXU08_14005.
7) 6,7-Dimethyl-8-(D-ribityl)lumazine => Riboflavin. 2 6,7-Dimethyl-8-(D-ribityl)lumazine <=> Riboflavin + 5-Amino-6-(1-D-ribitylamino)uracil (R00066, EC 2.5.1.9). Catalysed by riboflavin synthase: BXU08_14015.
8) Riboflavin => FMN. ATP + Riboflavin <=> ADP + FMN (R00549, EC 2.7.1.26). Catalysed by riboflavin kinase / FMN adenylyltransferase: BXU08_16470.
9) FMN => FAD. ATP + FMN <=> Diphosphate + FAD (R00161, EC 2.7.7.2). Catalysed by riboflavin kinase / FMN adenylyltransferase: BXU08_16470.

Reaction sequence 12 (genes listed for only part of it)
1) Malonyl-[acyl-carrier protein] => Malonyl-[acp] methyl ester. Reaction R09543. No gene is listed for this step.
2) Malonyl-[acp] methyl ester => 3-Ketoglutaryl-[acp] methyl ester. Malonyl-[acp] methyl ester + Malonyl-[acyl-carrier protein] <=> 3-Ketoglutaryl-[acp] methyl ester + CO2 + Acyl-carrier protein (R10115, EC 2.3.1.179). Catalysed by 3-oxoacyl-[acyl-carrier-protein] synthase II: BXU08_06170.
3) 3-Ketoglutaryl-[acp] methyl ester => 3-Hydroxyglutaryl-[acp] methyl ester. 3-Ketoglutaryl-[acp] methyl ester + NADPH + H+ <=> 3-Hydroxyglutaryl-[acp] methyl ester + NADP+ (R10116, EC 1.1.1.100). Catalysed by 3-oxoacyl-[acyl-carrier protein] reductase: BXU08_06185, BXU08_11285, BXU08_17410.
4) 3-Hydroxyglutaryl-[acp] methyl ester => Enoylglutaryl-[acp] methyl ester. 3-Hydroxyglutaryl-[acp] methyl ester <=> Enoylglutaryl-[acp] methyl ester + H2O (R10117, EC 4.2.1.59). Catalysed by 3-hydroxyacyl-[acyl-carrier-protein] dehydratase: BXU08_05585.
5) Enoylglutaryl-[acp] methyl ester => Glutaryl-[acp] methyl ester. Enoylglutaryl-[acp] methyl ester + NADPH + H+ <=> Glutaryl-[acp] methyl ester + NADP+ (R10118, EC 1.3.1.10). Catalysed by enoyl-[acyl-carrier protein] reductase I: BXU08_12610.
6) Glutaryl-[acp] methyl ester => 3-Ketopimeloyl-[acp] methyl ester. Glutaryl-[acp] methyl ester + Malonyl-[acyl-carrier protein] <=> 3-Ketopimeloyl-[acp] methyl ester + CO2 + Acyl-carrier protein (R10119, EC 2.3.1.179). Catalysed by 3-oxoacyl-[acyl-carrier-protein] synthase II: BXU08_06170.
7) 3-Ketopimeloyl-[acp] methyl ester => 3-Hydroxypimeloyl-[acp] methyl ester. 3-Ketopimeloyl-[acp] methyl ester + NADPH + H+ <=> 3-Hydroxypimeloyl-[acp] methyl ester + NADP+ (R10120, EC 1.1.1.100). Catalysed by 3-oxoacyl-[acyl-carrier protein] reductase: BXU08_06185, BXU08_11285, BXU08_17410.
8) 3-Hydroxypimeloyl-[acp] methyl ester => Enoylpimeloyl-[acp] methyl ester. 3-Hydroxypimeloyl-[acp] methyl ester <=> Enoylpimeloyl-[acp] methyl ester + H2O (R10121, EC 4.2.1.59). Catalysed by 3-hydroxyacyl-[acyl-carrier-protein] dehydratase: BXU08_05585.
9) Enoylpimeloyl-[acp] methyl ester => Pimeloyl-[acyl-carrier protein] methyl ester. Enoylpimeloyl-[acp] methyl ester + NADPH + H+ <=> Pimeloyl-[acyl-carrier protein] methyl ester + NADP+ (R10122, EC 1.3.1.10). Catalysed by enoyl-[acyl-carrier protein] reductase I: BXU08_12610.
10) Pimeloyl-[acyl-carrier protein] methyl ester => Pimeloyl-[acyl-carrier protein]. Reaction R09725. No gene is listed for this step.

Reaction sequence 13
1) L-Glutamine => Carbamoyl phosphate. 2 ATP + L-Glutamine + HCO3- + H2O <=> 2 ADP + Orthophosphate + L-Glutamate + Carbamoyl phosphate (R00575, EC 6.3.5.5). Catalysed by carbamoyl-phosphate synthase large subunit: BXU08_05540; carbamoyl-phosphate synthase small subunit: BXU08_05545.
2) Carbamoyl phosphate => N-Carbamoyl-L-aspartate. Carbamoyl phosphate + L-Aspartate <=> Orthophosphate + N-Carbamoyl-L-aspartate (R01397, EC 2.1.3.2). Catalysed by aspartate carbamoyltransferase catalytic subunit: BXU08_01330.
3) N-Carbamoyl-L-aspartate => (S)-Dihydroorotate. (S)-Dihydroorotate + H2O <=> N-Carbamoyl-L-aspartate (R01993, EC 3.5.2.3). Catalysed by dihydroorotase: BXU08_01325, BXU08_12835.
4) (S)-Dihydroorotate => Orotate. (S)-Dihydroorotate + Quinone <=> Orotate + Hydroquinone (R01868, EC 1.3.5.2). Catalysed by dihydroorotate dehydrogenase: BXU08_17145.
5) Orotate + 5-Phospho-alpha-D-ribose 1-diphosphate => Orotidine 5'-phosphate. Orotidine 5'-phosphate + Diphosphate <=> Orotate + 5-Phospho-alpha-D-ribose 1-diphosphate (R01870, EC 2.4.2.10). Catalysed by orotate phosphoribosyltransferase: BXU08_15260.
6) Orotidine 5'-phosphate => UMP. Orotidine 5'-phosphate <=> UMP + CO2 (R00965, EC 4.1.1.23). Catalysed by orotidine-5'-phosphate decarboxylase: BXU08_04760.

Reaction sequence 14 (genes listed for only part of it)
1) Chorismate <=> 4-Hydroxybenzoate. Reaction R01302. No gene is listed for this step.
2) 4-Hydroxybenzoate + all-trans-Polyprenyl diphosphate => 4-Hydroxy-3-polyprenylbenzoate. all-trans-Polyprenyl diphosphate + 4-Hydroxybenzoate <=> 4-Hydroxy-3-polyprenylbenzoate + Diphosphate (R05000, EC 2.5.1.39). Catalysed by 4-hydroxybenzoate polyprenyltransferase: BXU08_10445.
3) 4-Hydroxy-3-polyprenylbenzoate => 2-Polyprenylphenol. Reaction R04985. No gene is listed for this step.
4) 2-Polyprenylphenol => 2-Polyprenyl-6-hydroxyphenol. Reaction R08768. No gene is listed for this step.
5) 2-Polyprenyl-6-hydroxyphenol => 2-Polyprenyl-6-methoxyphenol. 2-Polyprenyl-6-hydroxyphenol + S-Adenosyl-L-methionine <=> 2-Polyprenyl-6-methoxyphenol + S-Adenosyl-L-homocysteine (R08769, EC 2.1.1.222). Catalysed by 2-polyprenyl-6-hydroxyphenyl methylase / 3-demethylubiquinone-9 3-methyltransferase: BXU08_16390.
6) 2-Polyprenyl-6-methoxyphenol => 2-Methoxy-6-all-trans-polyprenyl-1,4-benzoquinol. 2-Polyprenyl-6-methoxyphenol + Oxygen <=> 2-Methoxy-6-all-trans-polyprenyl-1,4-benzoquinol + H2O (R12658, EC 1.14.13.-). Catalysed by 2-octaprenyl-6-methoxyphenol hydroxylase: BXU08_14440.
7) 2-Methoxy-6-all-trans-polyprenyl-1,4-benzoquinol => 5-Methoxy-2-methyl-3-(all-trans-polyprenyl)benzene-1,4-diol. S-Adenosyl-L-methionine + 2-Methoxy-6-all-trans-polyprenyl-1,4-benzoquinol <=> S-Adenosyl-L-homocysteine + 5-Methoxy-2-methyl-3-(all-trans-polyprenyl)benzene-1,4-diol (R09737, EC 2.1.1.201). Catalysed by demethylmenaquinone methyltransferase / 2-methoxy-6-polyprenyl-1,4-benzoquinol methylase: ubiE (BXU08_19585).
8) 5-Methoxy-2-methyl-3-(all-trans-polyprenyl)benzene-1,4-diol => 3-Demethylubiquinol. 5-Methoxy-2-methyl-3-(all-trans-polyprenyl)benzene-1,4-diol + Reduced acceptor + Oxygen <=> 3-Demethylubiquinol + Acceptor + H2O (R12067, EC 1.14.99.60). Catalysed by 3-demethoxyubiquinol 3-hydroxylase: BXU08_07890, BXU08_16275.
9) 3-Demethylubiquinol => Ubiquinol. S-Adenosyl-L-methionine + 3-Demethylubiquinol <=> S-Adenosyl-L-homocysteine + Ubiquinol (R12657, EC 2.1.1.64). Catalysed by 2-polyprenyl-6-hydroxyphenyl methylase / 3-demethylubiquinone-9 3-methyltransferase: BXU08_16390.

Reaction sequence 15 (genes listed for only part of it)
1) L-Glutamyl-tRNA(Glu) => (S)-4-Amino-5-oxopentanoate. Reaction R04109. No gene is listed for this step.
2) (S)-4-Amino-5-oxopentanoate => 5-Aminolevulinate. Reaction R02272. No gene is listed for this step.
3) 5-Aminolevulinate => Porphobilinogen. Reaction R00036 (BXU08_05305), as in step 4 of reaction sequence 10.
4) Porphobilinogen => Hydroxymethylbilane. Reaction R00084 (BXU08_14500), as in step 5 of reaction sequence 10.
5) Hydroxymethylbilane => Uroporphyrinogen III. Reaction R03165 (BXU08_14495), as in step 6 of reaction sequence 10.
6) Uroporphyrinogen III => Precorrin 2. 2 S-Adenosyl-L-methionine + Uroporphyrinogen III <=> 2 S-Adenosyl-L-homocysteine + Precorrin 2 (R03194, EC 2.1.1.107). Catalysed by uroporphyrin-III C-methyltransferase / precorrin-2 dehydrogenase / sirohydrochlorin ferrochelatase: BXU08_13320; uroporphyrin-III C-methyltransferase: BXU08_02490, BXU08_02725.
7) Precorrin 2 => Sirohydrochlorin. Precorrin 2 + NAD+ <=> Sirohydrochlorin + NADH + H+ (R03947, EC 1.3.1.76). Catalysed by uroporphyrin-III C-methyltransferase / precorrin-2 dehydrogenase / sirohydrochlorin ferrochelatase: BXU08_13320.
8) Sirohydrochlorin => Siroheme. Siroheme + 2 H+ <=> Fe2+ + Sirohydrochlorin (R02864, EC 4.99.1.4). Catalysed by uroporphyrin-III C-methyltransferase / precorrin-2 dehydrogenase / sirohydrochlorin ferrochelatase: BXU08_13320.

Reaction sequence 16 (genes listed for only part of it)
1) Sulfur-carrier protein => Adenylyl-[sulfur-carrier protein]. Reaction R07459. No gene is listed for this step.
2) Adenylyl-[sulfur-carrier protein] => Thiocarboxy-[sulfur-carrier protein]. Reaction R07461. No gene is listed for this step.
3) New starting compound: L-Tyrosine => Iminoglycine. Reaction R10246. No gene is listed for this step.
4) 1-Deoxy-D-xylulose 5-phosphate + Iminoglycine + Thiocarboxy-[sulfur-carrier protein] => 2-[(2R,5Z)-2-Carboxy-4-methylthiazol-5(2H)-ylidene]ethyl phosphate. 1-Deoxy-D-xylulose 5-phosphate + Iminoglycine + Thiocarboxy-[sulfur-carrier protein] <=> 2-[(2R,5Z)-2-Carboxy-4-methylthiazol-5(2H)-ylidene]ethyl phosphate + Sulfur-carrier protein + 2 H2O (R10247, EC 2.8.1.10). Catalysed by thiazole synthase: BXU08_18875.
5) 2-[(2R,5Z)-2-Carboxy-4-methylthiazol-5(2H)-ylidene]ethyl phosphate => 2-(2-Carboxy-4-methylthiazol-5-yl)ethyl phosphate. Reaction R09977. No gene is listed for this step.
6) New starting compound: Aminoimidazole ribotide => 4-Amino-2-methyl-5-(phosphooxymethyl)pyrimidine. Aminoimidazole ribotide + S-Adenosyl-L-methionine <=> 4-Amino-2-methyl-5-(phosphooxymethyl)pyrimidine + 5'-Deoxyadenosine + L-Methionine + Formate + CO (R03472, EC 4.1.99.17). Catalysed by phosphomethylpyrimidine synthase: BXU08_15595.
7) 4-Amino-2-methyl-5-(phosphooxymethyl)pyrimidine => 4-Amino-5-hydroxymethyl-2-methylpyrimidine diphosphate. ATP + 4-Amino-2-methyl-5-(phosphooxymethyl)pyrimidine <=> ADP + 4-Amino-5-hydroxymethyl-2-methylpyrimidine diphosphate (R04509, EC 2.7.4.7). Catalysed by hydroxymethylpyrimidine/phosphomethylpyrimidine kinase: BXU08_17120.
8) 4-Amino-5-hydroxymethyl-2-methylpyrimidine diphosphate + 2-(2-Carboxy-4-methylthiazol-5-yl)ethyl phosphate => Thiamin monophosphate. 4-Amino-5-hydroxymethyl-2-methylpyrimidine diphosphate + 2-(2-Carboxy-4-methylthiazol-5-yl)ethyl phosphate <=> Thiamin monophosphate + Diphosphate + CO2 (R10712, EC 2.5.1.3). Catalysed by thiamine-phosphate pyrophosphorylase: BXU08_04375, BXU08_14390.
9) Thiamin monophosphate => Thiamin diphosphate. ATP + Thiamin monophosphate <=> ADP + Thiamin diphosphate (R00617, EC 2.7.4.16). Catalysed by thiamine-monophosphate kinase: BXU08_17475.

Reaction sequence 17 (genes listed for only part of it)
1) D-Erythrose 4-phosphate <=> 4-Phospho-D-erythronate. Reaction R01825. No gene is listed for this step.
2) 4-Phospho-D-erythronate <=> 2-Oxo-3-hydroxy-4-phosphobutanoate. Reaction R04210. No gene is listed for this step.
3) 2-Oxo-3-hydroxy-4-phosphobutanoate <=> O-Phospho-4-hydroxy-L-threonine. O-Phospho-4-hydroxy-L-threonine + 2-Oxoglutarate <=> 2-Oxo-3-hydroxy-4-phosphobutanoate + L-Glutamate (R05085, EC 2.6.1.52). Catalysed by phosphoserine aminotransferase: BXU08_15745.
4) O-Phospho-4-hydroxy-L-threonine => 2-Amino-3-oxo-4-phosphonooxybutyrate. O-Phospho-4-hydroxy-L-threonine + NAD+ <=> 2-Amino-3-oxo-4-phosphonooxybutyrate + NADH + H+ (R05681, EC 1.1.1.262). Catalysed by 4-hydroxythreonine-4-phosphate dehydrogenase: BXU08_04095.
5) 2-Amino-3-oxo-4-phosphonooxybutyrate => 3-Amino-2-oxopropyl phosphate. 2-Amino-3-oxo-4-phosphonooxybutyrate <=> 3-Amino-2-oxopropyl phosphate + CO2 (R07406, EC 1.1.1.262). Catalysed by 4-hydroxythreonine-4-phosphate dehydrogenase: BXU08_04095.
6) 3-Amino-2-oxopropyl phosphate => Pyridoxine phosphate. 3-Amino-2-oxopropyl phosphate + 1-Deoxy-D-xylulose 5-phosphate <=> Pyridoxine phosphate + Orthophosphate + 2 H2O (R05838, EC 2.6.99.2). Catalysed by pyridoxine 5-phosphate synthase: BXU08_15255.
7) Pyridoxine phosphate => Pyridoxal phosphate. Pyridoxine phosphate + Oxygen <=> Hydrogen peroxide + Pyridoxal phosphate (R00278, EC 1.4.3.5). Catalysed by pyridoxamine 5'-phosphate oxidase: BXU08_12650.

Reaction sequence 18 (genes listed for only part of it)
1) D-Glucose 1-phosphate => UDP-glucose. UTP + D-Glucose 1-phosphate <=> Diphosphate + UDP-glucose (R00289, EC 2.7.7.9). Catalysed by UTP--glucose-1-phosphate uridylyltransferase: BXU08_00445, BXU08_19525.
2) UDP-glucose => UDP-glucuronate. UDP-glucose + H2O + 2 NAD+ <=> UDP-glucuronate + 2 NADH + 2 H+ (R00286, EC 1.1.1.22). Catalysed by UDPglucose 6-dehydrogenase: BXU08_00440, BXU08_19330.
3) UDP-glucuronate => beta-D-Glucuronoside. Reaction R01383. No gene is listed for this step.
4) beta-D-Glucuronoside => D-Glucuronate. H2O + beta-D-Glucuronoside <=> D-Glucuronate + Alcohol (R01478, EC 3.2.1.31). Catalysed by beta-glucuronidase: BXU08_17385.
5) D-Glucuronate => L-Gulonate. Reaction R01481. No gene is listed for this step.
6) L-Gulonate => L-Gulono-1,4-lactone. L-Gulono-1,4-lactone + H2O <=> L-Gulonate (R02933, EC 3.1.1.17). Catalysed by gluconolactonase: BXU08_10835.
7) L-Gulono-1,4-lactone => Ascorbate. Reaction R03184 then R00647 or R10053. No gene is listed for this step.

Reaction sequence 19 (genes listed for only part of it)
1) L-Valine <=> 3-Methyl-2-oxobutanoic acid. L-Valine + 2-Oxoglutarate <=> 3-Methyl-2-oxobutanoic acid + L-Glutamate (R01214, EC 2.6.1.42). Catalysed by branched-chain amino acid aminotransferase: BXU08_18285.
2) 3-Methyl-2-oxobutanoic acid => 2-Dehydropantoate. 5,10-Methylenetetrahydrofolate + 3-Methyl-2-oxobutanoic acid + H2O <=> Tetrahydrofolate + 2-Dehydropantoate (R01226, EC 2.1.2.11). Catalysed by 3-methyl-2-oxobutanoate hydroxymethyltransferase: BXU08_18785.
3) 2-Dehydropantoate => (R)-Pantoate. (R)-Pantoate + NADP+ <=> 2-Dehydropantoate + NADPH + H+ (R02472, EC 1.1.1.169). Catalysed by 2-dehydropantoate 2-reductase: BXU08_07690.
4) New starting compound: L-Aspartate => beta-Alanine. Reaction R00489. No gene is listed for this step.
5) (R)-Pantoate + beta-Alanine => Pantothenate. ATP + (R)-Pantoate + beta-Alanine <=> AMP + Diphosphate + Pantothenate (R02473, EC 6.3.2.1). Catalysed by pantoate--beta-alanine ligase: BXU08_14910.

Reaction sequence 20 (genes listed for only part of it)
1) Tetrahydrofolate => 5,10-Methylenetetrahydrofolate. 5,10-Methylenetetrahydrofolate + Glycine + H2O <=> Tetrahydrofolate + L-Serine (R00945, EC 2.1.2.1). Catalysed by glycine hydroxymethyltransferase: glyA (BXU08_14820).
2) 5,10-Methylenetetrahydrofolate <=> 5,10-Methenyltetrahydrofolate. 5,10-Methylenetetrahydrofolate + NADP+ <=> 5,10-Methenyltetrahydrofolate + NADPH (R01220, EC 1.5.1.5). Catalysed by methylenetetrahydrofolate dehydrogenase (NADP+) / methenyltetrahydrofolate cyclohydrolase: BXU08_15075.
3) 5,10-Methenyltetrahydrofolate <=> 10-Formyltetrahydrofolate. 5,10-Methenyltetrahydrofolate + H2O <=> 10-Formyltetrahydrofolate + H+ (R01655, EC 3.5.4.9). Catalysed by methylenetetrahydrofolate dehydrogenase (NADP+) / methenyltetrahydrofolate cyclohydrolase: BXU08_15075.
4) 10-Formyltetrahydrofolate => Tetrahydrofolate. Reaction R00943. No gene is listed for this step.

Further reactions
  Hydrogenobyrinate a,c diamide => Cob(II)yrinate a,c diamide. Hydrogenobyrinate a,c diamide + Cobalt ion + ATP + H2O <=> Cob(II)yrinate a,c diamide + Orthophosphate + ADP + H+ (R05227, EC 6.6.1.2). Catalysed by cobaltochelatase CobS: BXU08_11375; cobaltochelatase CobT: BXU08_01830, BXU08_11390.
  Demethylmenaquinol => Menaquinol. Demethylmenaquinol + S-Adenosyl-L-methionine <=> Menaquinol + S-Adenosyl-L-homocysteine (R09736, EC 2.1.1.163). Catalysed by demethylmenaquinone methyltransferase / 2-methoxy-6-polyprenyl-1,4-benzoquinol methylase: ubiE.
  Cob(II)yrinate a,c diamide => Adenosyl cobyrinate a,c diamide. 2 ATP + 2 Cob(II)yrinate a,c diamide + [Reduced NADPH---hemoprotein reductase] <=> 2 Triphosphate + 2 Adenosyl cobyrinate a,c diamide + [Oxidized NADPH---hemoprotein reductase] (R12184, EC 2.5.1.17). Catalysed by cob(I)alamin adenosyltransferase: BXU08_15130.
  N1-(5-Phospho-alpha-D-ribosyl)-5,6-dimethylbenzimidazole => alpha-Ribazole. N1-(5-Phospho-alpha-D-ribosyl)-5,6-dimethylbenzimidazole + H2O <=> alpha-Ribazole + Orthophosphate (R04594, EC 3.1.3.73). Catalysed by ribonuclease H / adenosylcobalamin/alpha-ribazole phosphatase: BXU08_17615.
  Coproporphyrin III => Fe-coproporphyrin III. Fe-coproporphyrin III + 2 H+ <=> Coproporphyrin III + Fe2+ (R11329, EC 4.99.1.9). Catalysed by protoporphyrin/coproporphyrin ferrochelatase: BXU08_11110.
  L-Tryptophan => L-Formylkynurenine. L-Tryptophan + Oxygen <=> L-Formylkynurenine (R00678, EC 1.13.11.11). Catalysed by tryptophan 2,3-dioxygenase: BXU08_12055.
  D-Fructose 6-phosphate => D-Mannose 6-phosphate. D-Mannose 6-phosphate <=> D-Fructose 6-phosphate (R00772, EC 5.3.1.8). Catalysed by mannose-6-phosphate isomerase: BXU08_10870.
  Glycine => 5-Aminolevulinate. Succinyl-CoA + Glycine <=> 5-Aminolevulinate + CoA + CO2 (R00830, EC 2.3.1.37). Catalysed by 5-aminolevulinate synthase: BXU08_14860.
  3-Aminopropanal => beta-Alanine. 3-Aminopropanal + NAD+ + H2O <=> beta-Alanine + NADH + H+ (R00904, EC 1.2.1.3). Catalysed by aldehyde dehydrogenase (NAD+): BXU08_09395.
  8-Amino-7-(carboxyamino)nonanoate => Dethiobiotin. 8-Amino-7-(carboxyamino)nonanoate + ATP <=> Dethiobiotin + ADP + Orthophosphate (R12934, EC 6.3.3.3). Catalysed by dethiobiotin synthetase: BXU08_06545.
  Chorismate => 4-Amino-4-deoxychorismate. Chorismate + L-Glutamine <=> 4-Amino-4-deoxychorismate + L-Glutamate (R01716, EC 2.6.1.85). Catalysed by para-aminobenzoate synthetase / 4-amino-4-deoxychorismate lyase: BXU08_14100.
  4-Amino-4-deoxychorismate => 4-Aminobenzoate. 4-Amino-4-deoxychorismate <=> 4-Aminobenzoate + Pyruvate (R05553, EC 4.1.3.38). Catalysed by para-aminobenzoate synthetase / 4-amino-4-deoxychorismate lyase: BXU08_14100.
  Phylloquinone => Phylloquinol. Phylloquinone + NADH + H+ <=> Phylloquinol + NAD+ (R03816, EC 1.6.5.2). Catalysed by NAD(P)H dehydrogenase (quinone): BXU08_09165.
  Heme => Heme O. Heme + H2O + trans,trans-Farnesyl diphosphate <=> Heme O + Diphosphate (R07411, EC 2.5.1.141). Catalysed by heme o synthase: BXU08_15290.
  Heme O => Heme A. Heme O + H2O + 2 Acceptor <=> Heme A + 2 Reduced acceptor (R07412, EC 1.17.99.9). Catalysed by heme a synthase: BXU08_09260.
  GTP => 7,8-Dihydroneopterin 3'-triphosphate. GTP + H2O <=> 7,8-Dihydroneopterin 3'-triphosphate + Formate (R00424, EC 3.5.4.16). Catalysed by GTP cyclohydrolase IA: BXU08_01240.
  4-Methyl-5-(2-phosphooxyethyl)thiazole + 4-Amino-5-hydroxymethyl-2-methylpyrimidine diphosphate => Thiamin monophosphate. 4-Amino-5-hydroxymethyl-2-methylpyrimidine diphosphate + 4-Methyl-5-(2-phosphooxyethyl)thiazole <=> Diphosphate + Thiamin monophosphate (R03223, EC 2.5.1.3). Catalysed by thiamine-phosphate pyrophosphorylase: BXU08_04375, BXU08_14390.
  Menaquinone => Menaquinol. Menaquinone + H+ + NADH <=> Menaquinol + NAD+ (R02964, EC 1.6.5.2). Catalysed by NAD(P)H dehydrogenase (quinone): BXU08_09165.
  NAD+ => NADP+. ATP + NAD+ <=> ADP + NADP+ (R00104, EC 2.7.1.23). Catalysed by NAD+ kinase: BXU08_02785.
  Dihydrofolate <=> Folate. Dihydrofolate + NAD+ <=> Folate + NADH + H+ (R02235, EC 1.5.1.3). Catalysed by dihydrofolate reductase: BXU08_16480.
  Folate => Tetrahydrofolate. Tetrahydrofolate + 2 NAD+ <=> Folate + 2 NADH + 2 H+ (R00937, EC 1.5.1.3). Catalysed by dihydrofolate reductase: BXU08_16480.
  Tetrahydrofolate <=> THF-L-glutamate. ATP + Tetrahydrofolate + L-Glutamate <=> ADP + Orthophosphate + THF-L-glutamate (R00942, EC 6.3.2.17). Catalysed by dihydrofolate synthase / folylpolyglutamate synthase: BXU08_04725.
  Folate => Tetrahydrofolate. Tetrahydrofolate + 2 NADP+ <=> Folate + 2 NADPH + 2 H+ (R00940, EC 1.5.1.3). Catalysed by dihydrofolate reductase: BXU08_16480.
  Dihydrofolate <=> Folate. Dihydrofolate + NADP+ <=> Folate + NADPH + H+ (R02236, EC 1.5.1.3). Catalysed by dihydrofolate reductase: BXU08_16480.
  UDP-glucuronate <=> UDP-D-galacturonate (R01385, EC 5.1.3.6). Catalysed by UDP-glucuronate 4-epimerase: BXU08_19540.
  4-Amino-5-hydroxymethyl-2-methylpyrimidine => 4-Amino-2-methyl-5-(phosphooxymethyl)pyrimidine. ATP + 4-Amino-5-hydroxymethyl-2-methylpyrimidine <=> ADP + 4-Amino-2-methyl-5-(phosphooxymethyl)pyrimidine (R03471, EC 2.7.1.49). Catalysed by hydroxymethylpyrimidine/phosphomethylpyrimidine kinase: BXU08_17120.
  Enzyme N6-(dihydrolipoyl)lysine <=> Enzyme N6-(lipoyl)lysine. Enzyme N6-(dihydrolipoyl)lysine + NAD+ <=> Enzyme N6-(lipoyl)lysine + NADH + H+ (R07618, EC 1.8.1.4). Catalysed by dihydrolipoyl dehydrogenase: BXU08_09220, BXU08_17355.
  L-Methionine => S-Adenosyl-L-methionine. Orthophosphate + Diphosphate + S-Adenosyl-L-methionine <=> ATP + L-Methionine + H2O (R00177, EC 2.5.1.6). Catalysed by S-adenosylmethionine synthetase: BXU08_16105.
  Cob(I)alamin => Cobamide coenzyme. ATP + Cob(I)alamin <=> Triphosphate + Cobamide coenzyme (R01492, EC 2.5.1.17). Catalysed by cob(I)alamin adenosyltransferase: BXU08_15130.
  3-(4-Hydroxyphenyl)pyruvate => Homogentisate. 3-(4-Hydroxyphenyl)pyruvate + Oxygen <=> Homogentisate + CO2 (R02521, EC 1.13.11.27). Catalysed by 4-hydroxyphenylpyruvate dioxygenase: BXU08_02670.
  L-Cysteine => [Enzyme]-S-sulfanylcysteine. [Enzyme]-cysteine + L-Cysteine <=> [Enzyme]-S-sulfanylcysteine + L-Alanine (R07460, EC 2.8.1.7). Catalysed by cysteine desulfurase: BXU08_01750, BXU08_01755.
  7,8-Dihydrobiopterin => Tetrahydrobiopterin. Tetrahydrobiopterin + NADP+ <=> 7,8-Dihydrobiopterin + NADPH + H+ (R11765, EC 1.5.1.3). Catalysed by dihydrofolate reductase: BXU08_16480.
  THF-polyglutamate <=> THF-polyglutamate. ATP + THF-polyglutamate(n) + L-Glutamate <=> ADP + Orthophosphate + THF-polyglutamate(n+1) (R04241, EC 6.3.2.17). Catalysed by dihydrofolate synthase / folylpolyglutamate synthase: BXU08_04725.

The pathway described above: Biosynthesis of cofactors - Sphingomonas sp. LM7
KEGG pathway splm01240
Class: Pathway map

Modules complete in this genome
  Tetrahydrofolate biosynthesis, GTP => THF (M00126)
  Adenine ribonucleotide biosynthesis, IMP => ADP,ATP (M00049)
  Pyrimidine ribonucleotide biosynthesis, UMP => UDP/UTP,CDP/CTP (M00052)
  NAD biosynthesis, aspartate => quinolinate => NAD (M00115)
  Glutathione biosynthesis, glutamate => glutathione (M00118)
  Coenzyme A biosynthesis, pantothenate => CoA (M00120)
  Biotin biosynthesis, pimeloyl-ACP/CoA => biotin (M00123)
  Lipoic acid biosynthesis, plants and bacteria, octanoyl-ACP => dihydrolipoyl-E2/H (M00881)
  Molybdenum cofactor biosynthesis, GTP => molybdenum cofactor (M00880)
